One subsystem of 912594.4 (emmamglass/ProbioticsAndWomensHealth), a genome-scale metabolic model of Mycolicibacterium iranicum: 14 reactions and 18 genes.
The model file names no subsystems; reactions are grouped by the subsystem or pathway that their identifiers have in BiGG, VMH, KEGG or MetaCyc, so a group may be only a fragment of its pathway.
Identifiers like mauu:NCTC10437_00161 are KEGG genes, often of other species, which seem to stand in for this genome's matching genes.

1. Acetolactate Synthase, EC 2.2.1.6
   2 Pyruvate + H+ → ALCTT + CO2  (cytosol)
   Genes: mauu:NCTC10437_00161 or mgi:Mflv_4238 or mva:Mvan_5213 or mva:Mvan_2122 or mauu:NCTC10437_04671 or aja:AJAP_05535

2. 2,3-Dihydroxy-3-Methylbutanoate:Nadp+ Oxidoreductase (Isomerizing), EC 1.1.1.86
   NADPH + H+ + ALCTT ⇌ NADP + 2,3-Dihydroxy-isovalerate  (cytosol)
   Genes: mauu:NCTC10437_01975

3. 2,3-Dihydroxy-3-methylbutanoate hydro-lyase, EC 4.2.1.9
   2,3-Dihydroxy-isovalerate → H2O + 3-Methyl-2-oxobutanoate  (cytosol)
   Genes: mgi:Mflv_0486 or mvq:MYVA_0948

4. 3-CH3-2-OXOBUTANOATE-OH-CH3-XFER-RXN, EC 2.1.2.11
   H2O + 3-Methyl-2-oxobutanoate + 5-10-Methylenetetrahydrofolate ⇌ Tetrahydrofolate + 2-Dehydropantoate  (cytosol)
   Genes: mva:Mvan_3602

5. (R)-Pantoate:NADP+ 2-oxidoreductase, EC 1.1.1.169
   NADP + Pantoate ⇌ 2-Dehydropantoate + NADPH + H+  (cytosol)
   Genes: mauu:NCTC10437_00947 or mnv:MNVI_36400

6. CoA:apo-[acyl-carrier-protein] pantetheinephosphotransferase, EC 2.7.8.-, 2.7.8.7
   apo-ACP + CoA ⇌ Adenosine 3-5-bisphosphate + ACP  (cytosol)
   Genes: mauu:NCTC10437_03857

7. ATP:pantothenate 4'-phosphotransferase, EC 2.7.1.33, 2.7.1.34
   Pantetheine + ATP ⇌ Phosphopantetheine + ADP + H+  (cytosol)
   Genes: mcb:Mycch_4070 or mauu:NCTC10437_05120

8. Pantetheine-Phosphate Adenylyltransferase, EC 2.7.7.3
   ATP + Phosphopantetheine → PPi + Dephospho-CoA  (cytosol)
   Genes: mauu:NCTC10437_02013

9. Dephospho-Coa Kinase, EC 2.7.1.24
   Dephospho-CoA + ATP → ADP + CoA + H+  (cytosol)
   Genes: mauu:NCTC10437_03204

10. ATP:pantothenate 4'-phosphotransferase, EC 2.7.1.33
   N-Pantothenoylcysteine + ATP ⇌ ADP + H+ + (R)-4'-Phosphopantothenoyl-L-cysteine  (cytosol)
   Genes: mcb:Mycch_4070 or mauu:NCTC10437_05120

11. N-[(R)-4'-Phosphopantothenoyl]-L-cysteine carboxy-lyase, EC 4.1.1.36
   (R)-4'-Phosphopantothenoyl-L-cysteine + H+ → Phosphopantetheine + CO2  (cytosol)
   Genes: mva:Mvan_2669

12. ATP:pantothenate 4-phosphotransferase
   H2O [cytosol] + ATP [cytosol] + PAN [extracellular] → ADP [cytosol] + Phosphate [cytosol] + H+ [cytosol] + PAN [cytosol]

13. ATP:pantothenate 4'-phosphotransferase, EC 2.7.1.33
   ATP + PAN ⇌ ADP + H+ + 4-phosphopantothenate  (cytosol)
   Genes: mcb:Mycch_4070 or mauu:NCTC10437_05120

14. (R)-4'-Phosphopantothenate:L-Cysteine Ligase, EC 6.3.2.5
   4-phosphopantothenate + CTP + L-Cysteine → PPi + CMP + 2 H+ + (R)-4'-Phosphopantothenoyl-L-cysteine  (cytosol)
   Genes: mva:Mvan_2669

Subsystem: Pantothenate and CoA biosynthesis